De Novo Triacylglycerol Biosynthesis TG(24:0/18:2(9Z,12Z)/22:4(7Z,10Z,13Z,16Z)) (SMP0020400, PW021275)

Organism: Homo sapiens
Category: Metabolic

Description:
A triglyceride (TG, triacylglycerol, TAG, or triacylglyceride) is an ester derived from glycerol and three fatty acids. Triglycerides are the main constituents of body fat in humans and other animals, as well as vegetable fat. They are also present in the blood to enable the bidirectional transference of adipose fat and blood glucose from the liver, and are a major component of human skin oils. (Wikipedia) De novo biosynthesis of triglycerides is also known as the phosphatidic acid pathway, and it is mainly associated with the liver and adipose tissue. All membrane-localized enzymes are coloured dark green in the image. First, dihydroxyacetone phosphate (or glycerone phosphate) from glycolysis is used by the cytosolic enzyme glycerol-3-phosphate dehydrogenase [NAD(+)] to synthesize sn-glycerol 3-phosphate. Second, the mitochondrial outer membrane enzyme glycerol-3-phosphate acyltransferase esterifies an acyl-group to the sn-1 position of sn-glycerol 3-phosphate to form 1-acyl-sn-glycerol 3-phosphate (lysophosphatidic acid or LPA). The next three steps are localized to the endoplasmic reticulum membrane. The enzyme 1-acyl-sn-glycerol-3-phosphate acyltransferase converts LPA into phosphatidic acid (1,2-diacyl-sn-glycerol 3-phosphate) by esterifying an acyl-group to the sn-2 position of the glycerol backbone. Next, magnesium-dependent phosphatidate phosphatase catalyzes the conversion of phosphatidic acid into diacylglycerol. Last, the enzyme diacylglycerol O-acyltransferase synthesizes triacylglycerol from diacylglycerol and a fatty acyl-CoA.

Proteins:
Glycerol-3-phosphate acyltransferase 1, mitochondrial (GPAM, Q9HCL2); Glycerol-3-phosphate dehydrogenase [NAD(+)], cytoplasmic (GPD1, P21695); 1-acyl-sn-glycerol-3-phosphate acyltransferase alpha (AGPAT1, Q99943); Diacylglycerol O-acyltransferase 1 (DGAT1, O75907); Phosphatidate phosphatase LPIN1 (LPIN1, Q14693)

Metabolites:
Adrenoyl-CoA; Coenzyme A; DG(24:0/18:2(9Z,12Z)/0:0); Dihydroxyacetone phosphate; Glycerol 3-phosphate; Hydrogen Ion; LPA(24:0/0:0); Linoleoyl-CoA; NAD; NADH; PA(24:0/18:2(9Z,12Z)); Phosphate; TG(24:0/18:2(9Z,12Z)/22:4(7Z,10Z,13Z,16Z)); Tetracosanoyl-CoA; Water

Steps:
1. NADH + Dihydroxyacetone phosphate + Hydrogen Ion => NAD + Glycerol 3-phosphate; catalyst: Glycerol-3-phosphate dehydrogenase [NAD(+)], cytoplasmic (GPD1)
2. Tetracosanoyl-CoA + Glycerol 3-phosphate => Coenzyme A + LPA(24:0/0:0); catalyst: Glycerol-3-phosphate acyltransferase 1, mitochondrial (GPAM)
3. Linoleoyl-CoA + LPA(24:0/0:0) => Coenzyme A + PA(24:0/18:2(9Z,12Z)); catalyst: 1-acyl-sn-glycerol-3-phosphate acyltransferase alpha (AGPAT1)
4. Water + PA(24:0/18:2(9Z,12Z)) => DG(24:0/18:2(9Z,12Z)/0:0) + Phosphate; catalyst: Phosphatidate phosphatase LPIN1 (LPIN1)
5. DG(24:0/18:2(9Z,12Z)/0:0) + Adrenoyl-CoA => TG(24:0/18:2(9Z,12Z)/22:4(7Z,10Z,13Z,16Z)) + Coenzyme A; catalyst: Diacylglycerol O-acyltransferase 1 (DGAT1)

Linked pathways:
Glycolysis via Dihydroxyacetone phosphate

References:
PMID 18238778, PMID 21873652, PMID 16214399, PMID 8944226, PMID 24549054, PMID 7772607, PMID 14702039, PMID 17974005